28189.7 (emmamglass/PATHGENN): Folate biosynthesis
Organism: Capnocytophaga cynodegmi
12 reactions and 8 genes.
The model file names no subsystems; reactions are grouped by the subsystem or pathway that their identifiers have in BiGG, VMH, KEGG or MetaCyc, so a group may be only a fragment of its pathway.
Gene identifiers with a prefix, such as ccyn:CGC48_03225, appear to be sequence matches in KEGG and can belong to other species.

- H2O + GTP => Formamidopyrimidine nucleoside triphosphate + H+ in the cytosol. Gtp 8,9-Hydrolase (EC 3.5.4.16), encoded by ccyn:CGC48_03225 or gsa:FOC50_08435.
- H2O + Formamidopyrimidine nucleoside triphosphate <=> Formate + 2,5-Diaminopyrimidine nucleoside triphosphate + H+ in the cytosol. Formamidopyrimidine Nucleoside Triphosphate Amidohydrolase (EC 3.5.4.16), encoded by ccyn:CGC48_03225 or gsa:FOC50_08435.
- 2,5-Diaminopyrimidine nucleoside triphosphate <=> 2,5-Diamino-6-(5'-triphosphoryl-3',4'-trihydroxy-2'-oxopentyl)- amino-4-oxopyrimidine in the cytosol. 2,5-Diaminopyrimidine Nucleoside Triphosphate Mutase (EC 3.5.4.16), encoded by ccyn:CGC48_03225 or gsa:FOC50_08435.
- 2,5-Diamino-6-(5'-triphosphoryl-3',4'-trihydroxy-2'-oxopentyl)- amino-4-oxopyrimidine => 7,8-Dihydroneopterin 3'-triphosphate + H2O in the cytosol. 2-Amino-4-Hydroxy-6-(Erythro-1,2,3-Trihydroxypropyl) Dihydropteridine Triphosphate Hydrolase (EC 3.5.4.16), encoded by ccyn:CGC48_03225 or gsa:FOC50_08435.
- 7,8-Dihydroneopterin 3'-triphosphate <=> 6-Pyruvoyltetrahydropterin + Triphosphate in the cytosol. 2-Amino-4-Hydroxy-6-(Erythro-1,2,3-Trihydroxypropyl) Dihydropteridine Triphosphate Lyase (EC 4.2.3.12), encoded by ccyn:CGC48_06405.
- H2O + 7,8-Dihydroneopterin 3'-triphosphate <=> 2-amino-4-oxo-3,4,5,6,7,8-hexahydropteridine-6-carboxylate + H+ + Acetaldehyde + Triphosphate in the cytosol. 7,8-Dihydroneopterin 3'-Triphosphate Acetaldehyde-Lyase (6-Carboxy-5,6,7,8-Tetrahydropterin And Triphosphate-Forming) (EC 4.1.2.50), encoded by ccyn:CGC48_06405.
- 3 H2O + 7,8-Dihydroneopterin 3'-triphosphate => 3 Phosphate + 2 H+ + Dihydroneopterin in the cytosol. 2-Amino-4-Hydroxy-6-(Erythro-1,2,3-Trihydroxypropyl) Dihydropteridine Triphosphate Phosphohydrolase (Alkaline Optimum) (EC 3.1.3.1), encoded by ccyn:CGC48_05655.
- Dihydroneopterin <=> 6-hydroxymethyl dihydropterin + Glycolaldehyde in the cytosol. Dihydroneopterin Aldolase (EC 4.1.2.25), encoded by ccyn:CGC48_05490.
- ABEE + 6-hydroxymethyl dihydropterin <=> H2O + Dihydropteroate in the cytosol. 2-Amino-4-hydroxy-6-hydroxymethyl-7,8-dihydropteridine:4- (EC 2.5.1.15), encoded by ccyn:CGC48_10085.
- ATP + L-Glutamate + Dihydropteroate => ADP + Phosphate + H+ + Dihydrofolate in the cytosol. 7,8-dihydrofolate synthetase (EC 6.3.2.12, 6.3.2.17), encoded by ccyn:CGC48_10700.
- L-Glutamine + Chorismate <=> ADC + L-Glutamate in the cytosol. Aminodeoxychorismate Synthase (EC 2.6.1.85), encoded by ccyn:CGC48_08675.
- ABEE + 2-Amino-4-hydroxy-6-hydroxymethyl-7-8-dihydropteridinediphosphate => Dihydropteroate + PPi in the cytosol. (2-amino-4-hydroxy-7,8-dihydropteridin-6-yl)methyl-diphosphate:4-aminobenzoate 2-amino-4-hydroxydihydropteridine-6-methenyltransferase (EC 2.5.1.15), encoded by ccyn:CGC48_10085.

Genes: ccyn:CGC48_03225, gsa:FOC50_08435, ccyn:CGC48_08675, ccyn:CGC48_05490, ccyn:CGC48_10085, ccyn:CGC48_06405, ccyn:CGC48_05655, ccyn:CGC48_10700